Cardiolipin Biosynthesis CL(13:0/18:0/21:0/i-21:0) (SMP0622497)

Organism: Rattus norvegicus
Category: Metabolite Pathway / Metabolic
Propagated by homology from SMP0195507

Summary
Cardiolipin (CL) is an important component of the inner mitochondrial membrane where it constitutes about 20% of the total lipid composition. It is essential for the optimal function of numerous enzymes that are involved in mitochondrial energy metabolism (Wikipedia). Cardiolipin biosynthesis occurs mainly in the mitochondria, but there also exists an alternative synthesis route for CDP-diacylglycerol that takes place in the endoplasmic reticulum. This second route may supplement this pathway. All membrane-localized enzymes are coloured dark green in the image. First, dihydroxyacetone phosphate (or glycerone phosphate) from glycolysis is used by the cytosolic enzyme glycerol-3-phosphate dehydrogenase [NAD(+)] to synthesize sn-glycerol 3-phosphate. Second, the mitochondrial outer membrane enzyme glycerol-3-phosphate acyltransferase esterifies an acyl-group to the sn-1 position of sn-glycerol 3-phosphate to form 1-acyl-sn-glycerol 3-phosphate (lysophosphatidic acid or LPA). Third, the enzyme 1-acyl-sn-glycerol-3-phosphate acyltransferase converts LPA into phosphatidic acid (PA or 1,2-diacyl-sn-glycerol 3-phosphate) by esterifying an acyl-group to the sn-2 position of the glycerol backbone. PA is then transferred to the inner mitochondrial membrane to continue cardiolipin synthesis. Fourth, magnesium-dependent phosphatidate cytidylyltransferase catalyzes the conversion of PA into CDP-diacylglycerol. Fifth, CDP-diacylglycerol--glycerol-3-phosphate 3-phosphatidyltransferase synthesizes phosphatidylglycerophosphate (PGP). Sixth, phosphatidylglycerophosphatase and protein-tyrosine phosphatase dephosphorylates PGP to form phosphatidylglycerol (PG). Last, cardiolipin synthase catalyzes the synthesis of cardiolipin by transferring a phosphatidyl group from a second CDP-diacylglycerol to PG. It requires a divalent metal cation cofactor.

References
PMID 15057822, PMID 22673903, PMID 15489334, PMID 15632090